Pathway: Lysine degradation - Rhodovulum sp. HP10
KEGG pathway rhov00310
Organism: Rhodovulum sp. HP10 (Prokaryotes > Bacteria > Alphaproteobacteria > Rhodovulum)
The steps and any description are KEGG's general ones. This genome's genes are matched to them by orthology.
Class: Metabolism > Amino acid metabolism

Reactions
- 5-Oxopentanoate <=> Glutarate. 5-Oxopentanoate + NAD+ + H2O <=> Glutarate + NADH + H+ (R02401, EC 1.2.1.20). Catalysed by succinate-semialdehyde dehydrogenase / glutarate-semialdehyde dehydrogenase: ACK8CO_11150, ACK8CO_14655.
- Glutarate => Glutaryl-CoA. Glutarate + Succinyl-CoA <=> Glutaryl-CoA + Succinate (R13035, EC 2.8.3.-). Catalysed by glutaryl-CoA transferase: ACK8CO_07860.
- Glutaryl-CoA => Crotonoyl-CoA. Glutaryl-CoA + Electron-transferring flavoprotein <=> Crotonoyl-CoA + Reduced electron-transferring flavoprotein + CO2 (R02488, EC 1.3.8.6). Catalysed by glutaryl-CoA dehydrogenase: ACK8CO_18735.
- Crotonoyl-CoA => (S)-3-Hydroxybutanoyl-CoA. (S)-3-Hydroxybutanoyl-CoA <=> Crotonoyl-CoA + H2O (R03026, EC 4.2.1.17). Catalysed by 3-hydroxyacyl-CoA dehydrogenase / enoyl-CoA hydratase / 3-hydroxybutyryl-CoA epimerase: ACK8CO_16100.
- (S)-3-Hydroxybutanoyl-CoA <=> Acetoacetyl-CoA. (S)-3-Hydroxybutanoyl-CoA + NAD+ <=> Acetoacetyl-CoA + NADH + H+ (R01975, EC 1.1.1.35). Catalysed by 3-hydroxyacyl-CoA dehydrogenase / enoyl-CoA hydratase / 3-hydroxybutyryl-CoA epimerase: ACK8CO_16100.
- Acetoacetyl-CoA => Acetyl-CoA. 2 Acetyl-CoA <=> CoA + Acetoacetyl-CoA (R00238, EC 2.3.1.9). Catalysed by acetyl-CoA C-acetyltransferase: bktB (ACK8CO_10240), ACK8CO_10675, ACK8CO_10895, ACK8CO_16105, ACK8CO_16685.
- L-2-Aminoadipate 6-semialdehyde <=> L-2-Aminoadipate (R13037). Catalysed by L-aminoadipate-semialdehyde dehydrogenase: ACK8CO_07740.
- [Dihydrolipoyllysine-residue succinyltransferase] S-glutaryldihydrolipoyllysine => Glutaryl-CoA. Glutaryl-CoA + Enzyme N6-(dihydrolipoyl)lysine <=> CoA + [Dihydrolipoyllysine-residue succinyltransferase] S-glutaryldihydrolipoyllysine (R02571, EC 2.3.1.61). Catalysed by 2-oxoglutarate dehydrogenase E2 component (dihydrolipoamide succinyltransferase): odhB (ACK8CO_14000).
- Enzyme N6-(dihydrolipoyl)lysine => Enzyme N6-(lipoyl)lysine. Enzyme N6-(dihydrolipoyl)lysine + NAD+ <=> Enzyme N6-(lipoyl)lysine + NADH + H+ (R07618, EC 1.8.1.4). Catalysed by dihydrolipoyl dehydrogenase: lpdA (ACK8CO_13980), lpdA (ACK8CO_18610).
- L-Lysine <=> (3S)-3,6-Diaminohexanoate (R00461, EC 5.4.3.2). Catalysed by lysine 2,3-aminomutase: ACK8CO_01615.
- D-Lysine <=> 6-Amino-2-oxohexanoate. D-Lysine + 2-Oxo acid <=> 6-Amino-2-oxohexanoate + D-Amino acid (R02851, EC 2.6.1.21). Catalysed by D-alanine transaminase: ACK8CO_16735.
- 4-Trimethylammoniobutanal => 4-Trimethylammoniobutanoate. 4-Trimethylammoniobutanal + NAD+ + H2O <=> 4-Trimethylammoniobutanoate + NADH + H+ (R03283, EC 1.2.1.3). Catalysed by aldehyde dehydrogenase (NAD+): ACK8CO_14675, ACK8CO_14730.

Other genes on the map
- ACK8CO_16960: CoA transferase subunit
- ACK8CO_16965: 3-oxoacid CoA-transferase subunit
